Arginine and proline metabolism in Enterococcus faecalis B1696
Subsystem of AGORA2 Enterococcus faecalis B1696, a genome-scale metabolic model of Enterococcus faecalis B1696, version 2.01. It holds 14 reactions and 18 genes.

- 5-Deoxyadenosine + H2O → 5-deoxyribose + Adenine in the cytosol. 5-deoxyadenosine nuclosidase, no gene assigned.
- S-Adenosyl-L-methionine + H+ → S-Adenosylmethioninamine + CO2 in the cytosol. Adenosylmethionine Decarboxylase (EC 4.1.1.50), no gene assigned. Rhea 15984; KEGG R00178; MetaNetX MNXR95455.
- agmatinium(2+) + H2O → N-Carbamoylputrescine + Ammonium in the cytosol. Agmantine deiminase (EC 3.5.3.12), encoded by S9G_RS07695. MetaNetX MNXR81576.
- L-arginine + H2O → L-citrulline + Ammonium in the cytosol. Arginine deiminase (EC 3.5.3.6), encoded by S9G_RS04745. MetaNetX MNXR81722.
- ATP + CO2 + Ammonium ⇌ ADP + Carbamoyl phosphate + 2 H+ in the cytosol. Carbamate kinase (EC 2.7.2.2), encoded by S9G_RS06020 or S9G_RS15855 or S9G_RS07700. MetaNetX MNXR81878.
- 2-Oxoglutarate + erythro-4-hydroxy-L-glutamate(1-) → 4-hydroxy-2-oxoglutarate(2-) + L-glutamate in the cytosol. L-Erythro-4-Hydroxyglutamate:2-Oxoglutarate Aminotransferase (EC 2.6.1.1), encoded by S9G_RS08410 or S9G_RS15065 or S9G_RS04810. MetaNetX MNXR33771.
- 4-hydroxy-2-oxoglutarate(2-) ⇌ glyoxylate + Pyruvate in the cytosol. 2-dehydro-3-deoxy-phosphogluconate aldolase (EC 4.1.2.14), encoded by (S9G_RS18845 or S9G_RS14805 or S9G_RS06195) and (S9G_RS18845 or S9G_RS06195 or S9G_RS14805). MetaNetX MNXR1487.
- ATP + L-glutamate → ADP + L-Glutamate 5-phosphate in the cytosol. glutamate 5-kinase (EC 2.7.2.11), encoded by 1157349.3.80.peg. MetaNetX MNXR32778.
- L-Glutamate 5-phosphate + H+ + NADPH ⇌ L-Glutamate 5-semialdehyde + NADP+ + phosphate in the cytosol. Glutamate-5-semialdehyde dehydrogenase, reversible (EC 1.2.1.41), encoded by 1157349.3.79.peg. MetaNetX MNXR2454.
- N(2)-acetyl-L-ornithine + L-glutamate ⇌ N-acetyl-L-glutamate(2-) + Ornithine in the cytosol. ornithine transacetylase (EC 2.3.1.35), encoded by 1157349.3.2301_17.peg or 1157349.3.2982_17.peg. MetaNetX MNXR32051.
- 2-Oxoglutarate + Ornithine → L-Glutamate 5-semialdehyde + L-glutamate in the cytosol. ornithine transaminase (EC 2.6.1.13), no gene assigned. MetaNetX MNXR32050.
- 5-Methylthioadenosine + H2O → 5-Methylthio-D-ribose + Adenine in the cytosol. methylthioadenosine nucleosidase (EC 3.2.2.16), encoded by S9G_RS16410 and S9G_RS16410. MetaNetX MNXR3638.
- NADP+ + L-proline ⇌ 1-Pyrroline-5-carboxylate + 2 H+ + NADPH in the cytosol. L-ProlineNADP+ 5-oxidoreductase (EC 1.5.1.2), encoded by S9G_RS08750 or S9G_RS15295. MetaNetX MNXR7299.
- NAD+ + L-proline → 1-Pyrroline-5-carboxylate + 2 H+ + NADH in the cytosol. L-ProlineNAD+ 5-Oxidoreductase (EC 1.5.1.2, 1.5.99.8), encoded by S9G_RS15295 or S9G_RS08750. Rhea 14108; KEGG R01248; MetaNetX MNXR102303.